One subsystem of AGORA2 Escherichia coli B093, a genome-scale metabolic model of Escherichia coli B093, version 2.01: 1159 reactions (part 2 of 6).

- L-alanyl-L-glutamine [extracellular space] <=> L-alanyl-L-glutamine [periplasm]. L-alanyl-L-glutamine diffusion extracellular to periplasm, no gene assigned.
- L-alanyl-L-glutamine [periplasm] + ATP [cytosol] + H2O [cytosol] => ADP [cytosol] + L-alanyl-L-glutamine [cytosol] + H+ [cytosol] + phosphate [cytosol]. L-alanyl-L-glutamine transport via ABC system, periplasmatic, no gene assigned.
- L-alanyl-L-glutamate [extracellular space] <=> L-alanyl-L-glutamate [periplasm]. L-alanyl-L-glutamate diffusion extracellular to periplasm, no gene assigned.
- L-alanyl-L-glutamate [periplasm] + ATP [cytosol] + H2O [cytosol] => ADP [cytosol] + L-alanyl-L-glutamate [cytosol] + H+ [cytosol] + phosphate [cytosol]. L-alanyl-L-glutamate transport via ABC system, periplasmatic, no gene assigned.
- L-alanylglycine [extracellular space] <=> L-alanylglycine [periplasm]. L-alanylglycine diffusion extracellular to periplasm, no gene assigned.
- L-alanylglycine [periplasm] + ATP [cytosol] + H2O [cytosol] => ADP [cytosol] + L-alanylglycine [cytosol] + H+ [cytosol] + phosphate [cytosol]. L-alanylglycine transport via ABC system, periplasmatic, no gene assigned.
- L-alanyl-L-histidine [extracellular space] <=> L-alanyl-L-histidine [periplasm]. L-alanyl-L-histidine diffusion extracellular to periplasm, no gene assigned.
- L-alanyl-L-histidine [periplasm] + ATP [cytosol] + H2O [cytosol] => ADP [cytosol] + L-alanyl-L-histidine [cytosol] + H+ [cytosol] + phosphate [cytosol]. L-alanyl-L-histidine transport via ABC system, periplasmatic, no gene assigned.
- L-alanyl-L-leucine [extracellular space] <=> L-alanyl-L-leucine [periplasm]. L-alanyl-L-leucine diffusion extracellular to periplasm, no gene assigned.
- L-alanyl-L-leucine [periplasm] + ATP [cytosol] + H2O [cytosol] => ADP [cytosol] + L-alanyl-L-leucine [cytosol] + H+ [cytosol] + phosphate [cytosol]. L-alanyl-L-leucine transport via ABC system, periplasmatic, no gene assigned.
- L-alanyl-L-threonine [extracellular space] <=> L-alanyl-L-threonine [periplasm]. L-alanyl-L-threonine diffusion extracellular to periplasm, no gene assigned.
- L-alanyl-L-threonine [periplasm] + ATP [cytosol] + H2O [cytosol] => ADP [cytosol] + L-alanyl-L-threonine [cytosol] + H+ [cytosol] + phosphate [cytosol]. L-alanyl-L-threonine transport via ABC system, periplasmatic, no gene assigned.
- D-alanine [extracellular space] <=> D-alanine [periplasm]. D-alanine diffusion extracellular to periplasm, no gene assigned.
- D-alanine [periplasm] + H+ [periplasm] <=> D-alanine [cytosol] + H+ [cytosol]. D-Alanine Transport via Proton Symport, periplasmatic, no gene assigned.
- L-alanine [extracellular space] <=> L-alanine [periplasm]. L-alanine diffusion extracellular to periplasm, no gene assigned.
- L-alanine [periplasm] <=> L-alanine [cytosol]. Transport of Alanine via Pat4, periplasmatic, no gene assigned.
- L-alanine [periplasm] + H+ [periplasm] => L-alanine [cytosol] + H+ [cytosol]. L-alanine transport in via proton symport, periplasmatic, no gene assigned.
- Allantoin [extracellular space] <=> Allantoin [periplasm]. Allantoin diffusion extracellular to periplasm, no gene assigned.
- Allantoin [periplasm] + H+ [periplasm] <=> Allantoin [cytosol] + H+ [cytosol]. Allatoin transport in via proton symport, periplasmatic, no gene assigned.
- 4-Hydroxyalprazolam Glucuronide [extracellular space] <=> 4-Hydroxyalprazolam Glucuronide [periplasm]. 4-Hydroxyalprazolam Glucuronide diffusion extracellular to periplasm, no gene assigned.
- 4-Hydroxyalprazolam Glucuronide [periplasm] + H+ [periplasm] => 4-Hydroxyalprazolam Glucuronide [cytosol] + H+ [cytosol]. Glucuronate transport in via proton symport 4-Hydroxyalprazolam Glucuronide, periplasmatic, no gene assigned.
- 4-Hydroxyalprazolam [cytosol] => 4-Hydroxyalprazolam [periplasm]. beta-glucuronidase reaction product export 4-Hydroxyalprazolam, periplasmatic, no gene assigned.
- 4-Hydroxyalprazolam [extracellular space] <=> 4-Hydroxyalprazolam [periplasm]. 4-Hydroxyalprazolam diffusion extracellular to periplasm, no gene assigned.
- Alpha-Hydroxyalprazolam Glucuronide [extracellular space] <=> Alpha-Hydroxyalprazolam Glucuronide [periplasm]. Alpha-Hydroxyalprazolam Glucuronide diffusion extracellular to periplasm, no gene assigned.
- Alpha-Hydroxyalprazolam Glucuronide [periplasm] + H+ [periplasm] => Alpha-Hydroxyalprazolam Glucuronide [cytosol] + H+ [cytosol]. Glucuronate transport in via proton symport Alpha-Hydroxyalprazolam Glucuronide, periplasmatic, no gene assigned.
- Alpha-Hydroxyalprazolam [cytosol] => Alpha-Hydroxyalprazolam [periplasm]. beta-glucuronidase reaction product export Alpha-Hydroxyalprazolam, periplasmatic, no gene assigned.
- Alpha-Hydroxyalprazolam [extracellular space] <=> Alpha-Hydroxyalprazolam [periplasm]. Alpha-Hydroxyalprazolam diffusion extracellular to periplasm, no gene assigned.
- Desmethylalfentanil Glucuronide (AM14 Glucuronide) [extracellular space] <=> Desmethylalfentanil Glucuronide (AM14 Glucuronide) [periplasm]. Desmethylalfentanil Glucuronide (AM14 Glucuronide) diffusion extracellular to periplasm, no gene assigned.
- Desmethylalfentanil Glucuronide (AM14 Glucuronide) [periplasm] + H+ [periplasm] => Desmethylalfentanil Glucuronide (AM14 Glucuronide) [cytosol] + H+ [cytosol]. Glucuronate transport in via proton symport Desmethylalfentanil Glucuronide (AM14 Glucuronide), periplasmatic, no gene assigned.
- Desmethylalfentanil (AM14) [cytosol] => Desmethylalfentanil (AM14) [periplasm]. beta-glucuronidase reaction product export Desmethylalfentanil (AM14), periplasmatic, no gene assigned.
- Desmethylalfentanil (AM14) [extracellular space] <=> Desmethylalfentanil (AM14) [periplasm]. Desmethylalfentanil (AM14) diffusion extracellular to periplasm, no gene assigned.
- AM1c (cyclosporine) [cytosol] => AM1c (cyclosporine) [periplasm]. beta-glucuronidase reaction product export AM1c (cyclosporine), periplasmatic, no gene assigned.
- AM1c (cyclosporine) [extracellular space] <=> AM1c (cyclosporine) [periplasm]. AM1c (cyclosporine) diffusion extracellular to periplasm, no gene assigned.
- AM1c-glucuronide (cyclosporine) [extracellular space] <=> AM1c-glucuronide (cyclosporine) [periplasm]. AM1c-glucuronide (cyclosporine) diffusion extracellular to periplasm, no gene assigned.
- AM1c-glucuronide (cyclosporine) [periplasm] + H+ [periplasm] => AM1c-glucuronide (cyclosporine) [cytosol] + H+ [cytosol]. Glucuronate transport in via proton symport AM1c-glucuronide (cyclosporine), periplasmatic, no gene assigned.
- N-(4-Hydroxyphenyl)Propanamide Glucuronide (AM5 Glucuronide) [extracellular space] <=> N-(4-Hydroxyphenyl)Propanamide Glucuronide (AM5 Glucuronide) [periplasm]. N-(4-Hydroxyphenyl)Propanamide Glucuronide (AM5 Glucuronide) diffusion extracellular to periplasm, no gene assigned.
- N-(4-Hydroxyphenyl)Propanamide Glucuronide (AM5 Glucuronide) [periplasm] + H+ [periplasm] => N-(4-Hydroxyphenyl)Propanamide Glucuronide (AM5 Glucuronide) [cytosol] + H+ [cytosol]. Glucuronate transport in via proton symport N-(4-Hydroxyphenyl)Propanamide Glucuronide (AM5 Glucuronide), periplasmatic, no gene assigned.
- N-(4-Hydroxyphenyl)Propanamide (AM5) [cytosol] => N-(4-Hydroxyphenyl)Propanamide (AM5) [periplasm]. beta-glucuronidase reaction product export N-(4-Hydroxyphenyl)Propanamide (AM5), periplasmatic, no gene assigned.
- N-(4-Hydroxyphenyl)Propanamide (AM5) [extracellular space] <=> N-(4-Hydroxyphenyl)Propanamide (AM5) [periplasm]. N-(4-Hydroxyphenyl)Propanamide (AM5) diffusion extracellular to periplasm, no gene assigned.
- Desmethylnoralfentanil Glucuronide (AM6 Glucuronide) [extracellular space] <=> Desmethylnoralfentanil Glucuronide (AM6 Glucuronide) [periplasm]. Desmethylnoralfentanil Glucuronide (AM6 Glucuronide) diffusion extracellular to periplasm, no gene assigned.
- Desmethylnoralfentanil Glucuronide (AM6 Glucuronide) [periplasm] + H+ [periplasm] => Desmethylnoralfentanil Glucuronide (AM6 Glucuronide) [cytosol] + H+ [cytosol]. Glucuronate transport in via proton symport Desmethylnoralfentanil Glucuronide (AM6 Glucuronide), periplasmatic, no gene assigned.
- Desmethylnoralfentanil (AM6) [cytosol] => Desmethylnoralfentanil (AM6) [periplasm]. beta-glucuronidase reaction product export Desmethylnoralfentanil (AM6), periplasmatic, no gene assigned.
- Desmethylnoralfentanil (AM6) [extracellular space] <=> Desmethylnoralfentanil (AM6) [periplasm]. Desmethylnoralfentanil (AM6) diffusion extracellular to periplasm, no gene assigned.
- Carboxylamiodarone Glucuronide (M19) [extracellular space] <=> Carboxylamiodarone Glucuronide (M19) [periplasm]. Carboxylamiodarone Glucuronide (M19) diffusion extracellular to periplasm, no gene assigned.
- Carboxylamiodarone Glucuronide (M19) [periplasm] + H+ [periplasm] => Carboxylamiodarone Glucuronide (M19) [cytosol] + H+ [cytosol]. Glucuronate transport in via proton symport Carboxylamiodarone Glucuronide (M19), periplasmatic, no gene assigned.
- Carboxylamiodarone (M12) [cytosol] => Carboxylamiodarone (M12) [periplasm]. beta-glucuronidase reaction product export Carboxylamiodarone (M12), periplasmatic, no gene assigned.
- Carboxylamiodarone (M12) [extracellular space] <=> Carboxylamiodarone (M12) [periplasm]. Carboxylamiodarone (M12) diffusion extracellular to periplasm, no gene assigned.
- Amiodarone Glucuronide (M16) [extracellular space] <=> Amiodarone Glucuronide (M16) [periplasm]. Amiodarone Glucuronide (M16) diffusion extracellular to periplasm, no gene assigned.
- Amiodarone Glucuronide (M16) [periplasm] + H+ [periplasm] => Amiodarone Glucuronide (M16) [cytosol] + H+ [cytosol]. Glucuronate transport in via proton symport Amiodarone Glucuronide (M16), periplasmatic, no gene assigned.
- Amiodarone [cytosol] => Amiodarone [periplasm]. beta-glucuronidase reaction product export Amiodarone, periplasmatic, no gene assigned.
- Amiodarone [extracellular space] <=> Amiodarone [periplasm]. Amiodarone diffusion extracellular to periplasm, no gene assigned.
- Amantadine M6 Glucuronide [extracellular space] <=> Amantadine M6 Glucuronide [periplasm]. Amantadine M6 Glucuronide diffusion extracellular to periplasm, no gene assigned.
- Amantadine M6 Glucuronide [periplasm] + H+ [periplasm] => Amantadine M6 Glucuronide [cytosol] + H+ [cytosol]. Glucuronate transport in via proton symport Amantadine M6 Glucuronide, periplasmatic, no gene assigned.
- Oxidation Product Of M3 M6 [cytosol] => Oxidation Product Of M3 M6 [periplasm]. beta-glucuronidase reaction product export Oxidation Product Of M3 M6, periplasmatic, no gene assigned.
- Oxidation Product Of M3 M6 [extracellular space] <=> Oxidation Product Of M3 M6 [periplasm]. Oxidation Product Of M3 M6 diffusion extracellular to periplasm, no gene assigned.
- 4-Aminobenzoylglycine Glucuronide [extracellular space] <=> 4-Aminobenzoylglycine Glucuronide [periplasm]. 4-Aminobenzoylglycine Glucuronide diffusion extracellular to periplasm, no gene assigned.
- 4-Aminobenzoylglycine Glucuronide [periplasm] + H+ [periplasm] => 4-Aminobenzoylglycine Glucuronide [cytosol] + H+ [cytosol]. Glucuronate transport in via proton symport 4-Aminobenzoylglycine Glucuronide, periplasmatic, no gene assigned.
- 4-Aminobenzoylglycine [cytosol] => 4-Aminobenzoylglycine [periplasm]. beta-glucuronidase reaction product export 4-Aminobenzoylglycine, periplasmatic, no gene assigned.
- 4-Aminobenzoylglycine [extracellular space] <=> 4-Aminobenzoylglycine [periplasm]. 4-Aminobenzoylglycine diffusion extracellular to periplasm, no gene assigned.
- 7-Amino Nitrozepam [extracellular space] <=> 7-Amino Nitrozepam [periplasm]. 7-Amino Nitrozepam diffusion extracellular to periplasm, no gene assigned.
- L-arabinose [extracellular space] <=> L-arabinose [periplasm]. L-arabinose diffusion extracellular to periplasm, no gene assigned.
- L-arabinose [periplasm] + ATP [cytosol] + H2O [cytosol] => ADP [cytosol] + L-arabinose [cytosol] + H+ [cytosol] + phosphate [cytosol]. L-arabinose transport via ABC system, periplasmatic (EC 3.6.3.17), no gene assigned.
- L-arabinose [periplasm] + H+ [periplasm] <=> L-arabinose [cytosol] + H+ [cytosol]. L-arabinose transport via proton symport, periplasmatic, no gene assigned.
- Arbutin [extracellular space] <=> Arbutin [periplasm]. Arbutin diffusion extracellular to periplasm, no gene assigned.
- Arbutin [periplasm] + Phosphoenolpyruvate [cytosol] => Arbutin 6-phosphate [cytosol] + Pyruvate [cytosol]. arbutin transport via PEP:Pyr PTS, periplasmatic, no gene assigned.
- L-arginine [extracellular space] <=> L-arginine [periplasm]. L-arginine diffusion extracellular to periplasm, no gene assigned.
- L-arginine [periplasm] + Ornithine [cytosol] <=> L-arginine [cytosol] + Ornithine [periplasm]. Y+Lat2 Utilized Transport, periplasmatic, no gene assigned.
- ATP [cytosol] + H2O [cytosol] + Ornithine [periplasm] => ADP [cytosol] + H+ [cytosol] + Ornithine [cytosol] + phosphate [cytosol]. ornithine transport via ABC system, periplasmatic (EC 3.6.3.21), no gene assigned.
- Ornithine [cytosol] + Putrescine [periplasm] <=> Ornithine [periplasm] + Putrescine [cytosol]. putrescine/ornithine antiporter, periplasmatic, no gene assigned.
- Ornithine [extracellular space] <=> Ornithine [periplasm]. Ornithine diffusion extracellular to periplasm, no gene assigned.
- Putrescine [cytosol] => Putrescine [periplasm]. putrescine excretion (cytosol to extracellular), periplasmatic, no gene assigned.
- ATP [cytosol] + H2O [cytosol] + Putrescine [periplasm] => ADP [cytosol] + H+ [cytosol] + phosphate [cytosol] + Putrescine [cytosol]. Putrescine-ABC transport, periplasmatic (EC 3.6.3.31), no gene assigned.
- H+ [periplasm] + Putrescine [periplasm] => H+ [cytosol] + Putrescine [cytosol]. putrescine transport in via proton symport, periplasmatic, no gene assigned.
- Putrescine [extracellular space] <=> Putrescine [periplasm]. Putrescine diffusion extracellular to periplasm, no gene assigned.
- L-asparagine [extracellular space] <=> L-asparagine [periplasm]. L-asparagine diffusion extracellular to periplasm, no gene assigned.
- L-asparagine [periplasm] + H+ [periplasm] <=> L-asparagine [cytosol] + H+ [cytosol]. L-asparagine reversible transport via proton symport, periplasmatic, no gene assigned.
- arsenite [extracellular space] <=> arsenite [periplasm]. arsenite diffusion extracellular to periplasm, no gene assigned.
- arsenite [periplasm] <=> arsenite [cytosol]. arsenite transport via diffusion, periplasmatic, no gene assigned.
- arsenate [extracellular space] <=> arsenate [periplasm]. arsenate diffusion extracellular to periplasm, no gene assigned.
- arsenate [periplasm] <=> arsenate [cytosol]. Arsenate transport via permease, periplasmatic, no gene assigned.
- L-aspartate [extracellular space] <=> L-aspartate [periplasm]. L-aspartate diffusion extracellular to periplasm, no gene assigned.
- L-aspartate [periplasm] + ATP [cytosol] + H2O [cytosol] => ADP [cytosol] + L-aspartate [cytosol] + H+ [cytosol] + phosphate [cytosol]. L-aspartate transport via ABC system, periplasmatic (EC 3.6.3.21), no gene assigned.
- L-aspartate [periplasm] + 2 H+ [periplasm] => L-aspartate [cytosol] + 2 H+ [cytosol]. Aspartate transport via proton symport (2 H) irreversible, periplasmatic, no gene assigned.
- L-aspartate [periplasm] + 3 H+ [periplasm] => L-aspartate [cytosol] + 3 H+ [cytosol]. L-asparate transport via proton symport (3 H), periplasmatic, no gene assigned.
- atorvastatin-acid [cytosol] => atorvastatin-acid [periplasm]. beta-glucuronidase reaction product export atorvastatin-acid, periplasmatic, no gene assigned.
- atorvastatin-acid [extracellular space] <=> atorvastatin-acid [periplasm]. atorvastatin-acid diffusion extracellular to periplasm, no gene assigned.
- atorvastatin-acyl-glucuronide / G2 [extracellular space] <=> atorvastatin-acyl-glucuronide / G2 [periplasm]. atorvastatin-acyl-glucuronide / G2 diffusion extracellular to periplasm, no gene assigned.
- atorvastatin-acyl-glucuronide / G2 [periplasm] + H+ [periplasm] => atorvastatin-acyl-glucuronide / G2 [cytosol] + H+ [cytosol]. Glucuronate transport in via proton symport atorvastatin-acyl-glucuronide / G2, periplasmatic, no gene assigned.
- atorvastatin-ether-glucuronide -G1 [extracellular space] <=> atorvastatin-ether-glucuronide -G1 [periplasm]. atorvastatin-ether-glucuronide -G1 diffusion extracellular to periplasm, no gene assigned.
- atorvastatin-ether-glucuronide -G1 [periplasm] + H+ [periplasm] => atorvastatin-ether-glucuronide -G1 [cytosol] + H+ [cytosol]. Glucuronate transport in via proton symport atorvastatin-ether-glucuronide -G1, periplasmatic, no gene assigned.
- atorvastatin-lactone-ether-glucuronide / G3 [extracellular space] <=> atorvastatin-lactone-ether-glucuronide / G3 [periplasm]. atorvastatin-lactone-ether-glucuronide / G3 diffusion extracellular to periplasm, no gene assigned.
- atorvastatin-lactone-ether-glucuronide / G3 [periplasm] + H+ [periplasm] => atorvastatin-lactone-ether-glucuronide / G3 [cytosol] + H+ [cytosol]. Glucuronate transport in via proton symport atorvastatin-lactone-ether-glucuronide / G3, periplasmatic, no gene assigned.
- atorvastatin-lactone [cytosol] => atorvastatin-lactone [periplasm]. beta-glucuronidase reaction product export atorvastatin-lactone, periplasmatic, no gene assigned.
- atorvastatin-lactone [extracellular space] <=> atorvastatin-lactone [periplasm]. atorvastatin-lactone diffusion extracellular to periplasm, no gene assigned.
- Bis-(P-Hydroxy-Phenyl)-Pyridyl-2-Methane Glucuronide [extracellular space] <=> Bis-(P-Hydroxy-Phenyl)-Pyridyl-2-Methane Glucuronide [periplasm]. Bis-(P-Hydroxy-Phenyl)-Pyridyl-2-Methane Glucuronide diffusion extracellular to periplasm, no gene assigned.
- Bis-(P-Hydroxy-Phenyl)-Pyridyl-2-Methane Glucuronide [periplasm] + H+ [periplasm] => Bis-(P-Hydroxy-Phenyl)-Pyridyl-2-Methane Glucuronide [cytosol] + H+ [cytosol]. Glucuronate transport in via proton symport Bis-(P-Hydroxy-Phenyl)-Pyridyl-2-Methane Glucuronide, periplasmatic, no gene assigned.
- (Bis-(P-Hydroxyphenyl)-Pyridyl-2-Methane [cytosol] => (Bis-(P-Hydroxyphenyl)-Pyridyl-2-Methane [periplasm]. beta-glucuronidase reaction product export (Bis-(P-Hydroxyphenyl)-Pyridyl-2-Methane, periplasmatic, no gene assigned.
- (Bis-(P-Hydroxyphenyl)-Pyridyl-2-Methane [extracellular space] <=> (Bis-(P-Hydroxyphenyl)-Pyridyl-2-Methane [periplasm]. (Bis-(P-Hydroxyphenyl)-Pyridyl-2-Methane diffusion extracellular to periplasm, no gene assigned.
- BILR 355 [cytosol] => BILR 355 [periplasm]. beta-glucuronidase reaction product export BILR 355, periplasmatic, no gene assigned.
- BILR 355 [extracellular space] <=> BILR 355 [periplasm]. BILR 355 diffusion extracellular to periplasm, no gene assigned.
- BILR M10 [extracellular space] <=> BILR M10 [periplasm]. BILR M10 diffusion extracellular to periplasm, no gene assigned.
- BILR M10 [periplasm] + H+ [periplasm] => BILR M10 [cytosol] + H+ [cytosol]. Glucuronate transport in via proton symport BILR M10, periplasmatic, no gene assigned.
- BILR M12 [extracellular space] <=> BILR M12 [periplasm]. BILR M12 diffusion extracellular to periplasm, no gene assigned.
- BILR M12 [periplasm] + H+ [periplasm] => BILR M12 [cytosol] + H+ [cytosol]. Glucuronate transport in via proton symport BILR M12, periplasmatic, no gene assigned.
- BILR M14 [cytosol] => BILR M14 [periplasm]. beta-glucuronidase reaction product export BILR M14, periplasmatic, no gene assigned.
- BILR M14 [extracellular space] <=> BILR M14 [periplasm]. BILR M14 diffusion extracellular to periplasm, no gene assigned.
- BILR M15 [extracellular space] <=> BILR M15 [periplasm]. BILR M15 diffusion extracellular to periplasm, no gene assigned.
- BILR M15 [periplasm] + H+ [periplasm] => BILR M15 [cytosol] + H+ [cytosol]. Glucuronate transport in via proton symport BILR M15, periplasmatic, no gene assigned.
- BILR M16 [extracellular space] <=> BILR M16 [periplasm]. BILR M16 diffusion extracellular to periplasm, no gene assigned.
- BILR M16 [periplasm] + H+ [periplasm] => BILR M16 [cytosol] + H+ [cytosol]. Glucuronate transport in via proton symport BILR M16, periplasmatic, no gene assigned.
- BILR M7 [cytosol] => BILR M7 [periplasm]. beta-glucuronidase reaction product export BILR M7, periplasmatic, no gene assigned.
- BILR M7 [extracellular space] <=> BILR M7 [periplasm]. BILR M7 diffusion extracellular to periplasm, no gene assigned.
- Bosentan Glucuronide [extracellular space] <=> Bosentan Glucuronide [periplasm]. Bosentan Glucuronide diffusion extracellular to periplasm, no gene assigned.
- Bosentan Glucuronide [periplasm] + H+ [periplasm] => Bosentan Glucuronide [cytosol] + H+ [cytosol]. Glucuronate transport in via proton symport Bosentan Glucuronide, periplasmatic, no gene assigned.
- Bosentan [cytosol] => Bosentan [periplasm]. beta-glucuronidase reaction product export Bosentan, periplasmatic, no gene assigned.
- Bosentan [extracellular space] <=> Bosentan [periplasm]. Bosentan diffusion extracellular to periplasm, no gene assigned.
- Biotin [extracellular space] <=> Biotin [periplasm]. Biotin diffusion extracellular to periplasm, no gene assigned.
- Biotin [periplasm] <=> Biotin [cytosol]. Biotin uptake via permease (reversible), periplasmatic, no gene assigned.
- butanesulfonate [extracellular space] <=> butanesulfonate [periplasm]. butanesulfonate diffusion extracellular to periplasm, no gene assigned.
- ATP [cytosol] + butanesulfonate [periplasm] + H2O [cytosol] => ADP [cytosol] + butanesulfonate [cytosol] + H+ [cytosol] + phosphate [cytosol]. butanesulfonate transport via ABC system, periplasmatic, no gene assigned.
- Butyrate [extracellular space] <=> Butyrate [periplasm]. butyrate diffusion extracellular to periplasm, no gene assigned.
- Butyrate [periplasm] + H+ [periplasm] <=> Butyrate [cytosol] + H+ [cytosol]. Butyrate Transport via Proton Symport, Reversible, periplasmatic, no gene assigned.
- Benzamide [periplasm] + H+ [periplasm] <=> Benzamide [cytosol] + H+ [cytosol]. Benzamide transport via proton symport, periplasm, no gene assigned.
- Benzoic Acid Glucuronide [extracellular space] <=> Benzoic Acid Glucuronide [periplasm]. Benzoic Acid Glucuronide diffusion extracellular to periplasm, no gene assigned.
- Benzoic Acid Glucuronide [periplasm] + H+ [periplasm] => Benzoic Acid Glucuronide [cytosol] + H+ [cytosol]. Glucuronate transport in via proton symport Benzoic Acid Glucuronide, periplasmatic, no gene assigned.
- benzoate [cytosol] => benzoate [periplasm]. beta-glucuronidase reaction product export Benzoate, periplasmatic, no gene assigned.
- benzoate [extracellular space] <=> benzoate [periplasm]. benzoate diffusion extracellular to periplasm, no gene assigned.
- chenodeoxycholate [extracellular space] <=> chenodeoxycholate [periplasm]. chenodeoxycholate diffusion extracellular to periplasm, no gene assigned.
- chenodeoxycholate [periplasm] + H+ [periplasm] <=> chenodeoxycholate [cytosol] + H+ [cytosol]. Bile acid transport, chenodeoxycholate, periplasmatic, no gene assigned.
- calcium(2+) [extracellular space] <=> calcium(2+) [periplasm]. calcium(2+) diffusion extracellular to periplasm (EC 3.6.3.8), no gene assigned.
- calcium(2+) [periplasm] + H+ [cytosol] => calcium(2+) [cytosol] + H+ [periplasm]. Calcium transport via proton antiport, irreversible, periplasmatic, no gene assigned.
- S-carboxy ibuprofen glucuronide [extracellular space] <=> S-carboxy ibuprofen glucuronide [periplasm]. S-carboxy ibuprofen glucuronide diffusion extracellular to periplasm, no gene assigned.
- S-carboxy ibuprofen glucuronide [periplasm] + H+ [periplasm] => S-carboxy ibuprofen glucuronide [cytosol] + H+ [cytosol]. Glucuronate transport in via proton symport (in),S-carboxy ibuprofen glucuronide, periplasmatic, no gene assigned.
- S-carboxy ibuprofen [cytosol] => S-carboxy ibuprofen [periplasm]. beta-glucuronidase reaction product export,S-carboxy ibuprofen, periplasmatic, no gene assigned.
- S-carboxy ibuprofen [extracellular space] <=> S-carboxy ibuprofen [periplasm]. S-carboxy ibuprofen diffusion extracellular to periplasm, no gene assigned.
- Cob(I)alamin [extracellular space] <=> Cob(I)alamin [periplasm]. Cob(I)alamin diffusion extracellular to periplasm, no gene assigned.
- ATP [cytosol] + Cob(I)alamin [periplasm] + H2O [cytosol] => ADP [cytosol] + Cob(I)alamin [cytosol] + H+ [cytosol] + phosphate [cytosol]. Cob(1)alamin transport via ABC system, periplasmatic (EC 3.6.3.33), no gene assigned.
- Cob(I)alamin [cytosol] => Cob(I)alamin [periplasm]. Cobalamin secretion, periplasmatic, no gene assigned.
- Cob(II)alamin [extracellular space] <=> Cob(II)alamin [periplasm]. Cob(II)alamin diffusion extracellular to periplasm, no gene assigned.
- ATP [cytosol] + Cob(II)alamin [periplasm] + H2O [cytosol] => ADP [cytosol] + Cob(II)alamin [cytosol] + H+ [cytosol] + phosphate [cytosol]. Cob(II)alamin transport via ABC system, periplasmatic, no gene assigned.
- Carbamazepine Glucuronide [extracellular space] <=> Carbamazepine Glucuronide [periplasm]. Carbamazepine Glucuronide diffusion extracellular to periplasm, no gene assigned.
- Carbamazepine Glucuronide [periplasm] + H+ [periplasm] => Carbamazepine Glucuronide [cytosol] + H+ [cytosol]. Glucuronate transport in via proton symport Carbamazepine Glucuronide, periplasmatic, no gene assigned.
- Carbamazepine [cytosol] => Carbamazepine [periplasm]. beta-glucuronidase reaction product export Carbamazepine, periplasmatic, no gene assigned.
- Carbamazepine [extracellular space] <=> Carbamazepine [periplasm]. Carbamazepine diffusion extracellular to periplasm, no gene assigned.
- ATP [cytosol] + Cadmium [cytosol] + H2O [cytosol] => ADP [cytosol] + Cadmium [periplasm] + H+ [cytosol] + phosphate [cytosol]. cadmium transport out via ABC system, periplasmatic, no gene assigned.
- Cadmium [extracellular space] <=> Cadmium [periplasm]. Cadmium diffusion extracellular to periplasm, no gene assigned.
- CD6168 Glucuronide [extracellular space] <=> CD6168 Glucuronide [periplasm]. CD6168 Glucuronide diffusion extracellular to periplasm, no gene assigned.
- CD6168 Glucuronide [periplasm] + H+ [periplasm] => CD6168 Glucuronide [cytosol] + H+ [cytosol]. Glucuronate transport in via proton symport CD6168 Glucuronide, periplasmatic, no gene assigned.
- CD6168 [cytosol] => CD6168 [periplasm]. beta-glucuronidase reaction product export CD6168, periplasmatic, no gene assigned.
- CD6168 [extracellular space] <=> CD6168 [periplasm]. CD6168 diffusion extracellular to periplasm, no gene assigned.
- cellobiose [extracellular space] <=> cellobiose [periplasm]. cellobiose diffusion extracellular to periplasm, no gene assigned.
- cellobiose [periplasm] + Phosphoenolpyruvate [cytosol] => 6-Phospho-beta-D-glucosyl-(1,4)-D-glucose [cytosol] + Pyruvate [cytosol]. cellobiose transport via PEPPyr PTS, periplasmatic, no gene assigned.
- L-cysteinylglycine [extracellular space] <=> L-cysteinylglycine [periplasm]. L-cysteinylglycine diffusion extracellular to periplasm, no gene assigned.
- ATP [cytosol] + L-cysteinylglycine [periplasm] + H2O [cytosol] => ADP [cytosol] + L-cysteinylglycine [cytosol] + H+ [cytosol] + phosphate [cytosol]. L-cysteinylglycine transport via ABC system, periplasmatic, no gene assigned.
- Chloramphenicol 3-Glucuronide [extracellular space] <=> Chloramphenicol 3-Glucuronide [periplasm]. Chloramphenicol 3-Glucuronide diffusion extracellular to periplasm, no gene assigned.
- Chloramphenicol 3-Glucuronide [periplasm] + H+ [periplasm] => Chloramphenicol 3-Glucuronide [cytosol] + H+ [cytosol]. Glucuronate transport in via proton symport Chloramphenicol 3-Glucuronide, periplasmatic, no gene assigned.
- Chloramphenicol [cytosol] => Chloramphenicol [periplasm]. beta-glucuronidase reaction product export Chloramphenicol, periplasmatic, no gene assigned.
- Chloramphenicol [extracellular space] <=> Chloramphenicol [periplasm]. Chloramphenicol diffusion extracellular to periplasm, no gene assigned.
- Cholate [extracellular space] <=> Cholate [periplasm]. Cholate diffusion extracellular to periplasm, no gene assigned.
- Cholate [periplasm] + H+ [periplasm] <=> Cholate [cytosol] + H+ [cytosol]. Bile acid transport, cholate, periplasmatic, no gene assigned.
- Choline [extracellular space] <=> Choline [periplasm]. Choline diffusion extracellular to periplasm, no gene assigned.
- Choline [periplasm] + H+ [periplasm] <=> Choline [cytosol] + H+ [cytosol]. choline transport via proton symport, reversible, periplasmatic, no gene assigned.
- Citrate [extracellular space] <=> Citrate [periplasm]. Citrate diffusion extracellular to periplasm, no gene assigned.
- Citrate [periplasm] + Succinate [cytosol] <=> Citrate [cytosol] + Succinate [periplasm]. Citrate transport via succinate antiport, periplasmatic, no gene assigned.
- 2 H+ [periplasm] + Succinate [periplasm] => 2 H+ [cytosol] + Succinate [cytosol]. succinate transport via proton symport (2 H), periplasmatic, no gene assigned.
- Succinate [cytosol] <=> Succinate [periplasm]. Succinate transport via diffusion, periplasmatic, no gene assigned.
- 3 H+ [periplasm] + Succinate [periplasm] => 3 H+ [cytosol] + Succinate [cytosol]. Succintate transport via proton symport (3 H), periplasmatic, no gene assigned.
- Succinate [extracellular space] <=> Succinate [periplasm]. Succinate diffusion extracellular to periplasm, no gene assigned.
- Carboxycelecoxib Glucuronide [extracellular space] <=> Carboxycelecoxib Glucuronide [periplasm]. Carboxycelecoxib Glucuronide diffusion extracellular to periplasm, no gene assigned.
- Carboxycelecoxib Glucuronide [periplasm] + H+ [periplasm] => Carboxycelecoxib Glucuronide [cytosol] + H+ [cytosol]. Glucuronate transport in via proton symport Carboxycelecoxib Glucuronide, periplasmatic, no gene assigned.
- Carboxycelecoxib [cytosol] => Carboxycelecoxib [periplasm]. beta-glucuronidase reaction product export Carboxycelecoxib, periplasmatic, no gene assigned.
- Carboxycelecoxib [extracellular space] <=> Carboxycelecoxib [periplasm]. Carboxycelecoxib diffusion extracellular to periplasm, no gene assigned.
- Celecoxib Glucuronide [extracellular space] <=> Celecoxib Glucuronide [periplasm]. Celecoxib Glucuronide diffusion extracellular to periplasm, no gene assigned.
- Celecoxib Glucuronide [periplasm] + H+ [periplasm] => Celecoxib Glucuronide [cytosol] + H+ [cytosol]. Glucuronate transport in via proton symport Celecoxib Glucuronide, periplasmatic, no gene assigned.
- Celecoxib [cytosol] => Celecoxib [periplasm]. beta-glucuronidase reaction product export Celecoxib, periplasmatic, no gene assigned.
- Celecoxib [extracellular space] <=> Celecoxib [periplasm]. Celecoxib diffusion extracellular to periplasm, no gene assigned.
- Clopidogrel Carboxylic Acid [cytosol] => Clopidogrel Carboxylic Acid [periplasm]. beta-glucuronidase reaction product export Clopidogrel Carboxylic Acid, periplasmatic, no gene assigned.
- Clopidogrel Carboxylic Acid [extracellular space] <=> Clopidogrel Carboxylic Acid [periplasm]. Clopidogrel Carboxylic Acid diffusion extracellular to periplasm, no gene assigned.
- Clopidogrel Acyl-Beta-D-Glucuronide [extracellular space] <=> Clopidogrel Acyl-Beta-D-Glucuronide [periplasm]. Clopidogrel Acyl-Beta-D-Glucuronide diffusion extracellular to periplasm, no gene assigned.
- Clopidogrel Acyl-Beta-D-Glucuronide [periplasm] + H+ [periplasm] => Clopidogrel Acyl-Beta-D-Glucuronide [cytosol] + H+ [cytosol]. Glucuronate transport in via proton symport Clopidogrel Acyl-Beta-D-Glucuronide, periplasmatic, no gene assigned.
- Chloride [extracellular space] <=> Chloride [periplasm]. Chloride diffusion extracellular to periplasm, no gene assigned.
- Chloride [periplasm] <=> Chloride [cytosol]. Major Facilitator(MFS) TCDB:2.A.1.14.6, periplasmatic, no gene assigned.
- CO2 [extracellular space] <=> CO2 [periplasm]. carbon dioxide diffusion extracellular to periplasm, no gene assigned.
- CO2 [periplasm] <=> CO2 [cytosol]. CO2 Transporter via Diffusion, periplasmatic, no gene assigned.
- Co2+ [extracellular space] <=> Co2+ [periplasm]. Co2+ diffusion extracellular to periplasm, no gene assigned.
- Co2+ [cytosol] <=> Co2+ [periplasm]. cobalt transport in/out via permease (no H+), periplasmatic, no gene assigned.
- L-Carnitine [extracellular space] <=> L-Carnitine [periplasm]. L-Carnitine diffusion extracellular to periplasm, no gene assigned.
- L-Carnitine [periplasm] + gamma-butyrobetaine [cytosol] <=> L-Carnitine [cytosol] + gamma-butyrobetaine [periplasm]. Carnitine/butyrobetaine antiporter, periplasmatic, no gene assigned.
- gamma-butyrobetaine [extracellular space] <=> gamma-butyrobetaine [periplasm]. gamma-butyrobetaine diffusion extracellular to periplasm, no gene assigned.
- cerivastatin-M1 [cytosol] => cerivastatin-M1 [periplasm]. beta-glucuronidase reaction product export cerivastatin-M1, periplasmatic, no gene assigned.
- cerivastatin-M1 [extracellular space] <=> cerivastatin-M1 [periplasm]. cerivastatin-M1 diffusion extracellular to periplasm, no gene assigned.
- cerivastatin-M23 [cytosol] => cerivastatin-M23 [periplasm]. beta-glucuronidase reaction product export cerivastatin-M23, periplasmatic, no gene assigned.
- cerivastatin-M23 [extracellular space] <=> cerivastatin-M23 [periplasm]. cerivastatin-M23 diffusion extracellular to periplasm, no gene assigned.
- cytosine [extracellular space] <=> cytosine [periplasm]. cytosine diffusion extracellular to periplasm, no gene assigned.
- cytosine [periplasm] + H+ [periplasm] => cytosine [cytosol] + H+ [cytosol]. cytosine transport in via proton symport, periplasmatic, no gene assigned.
- crotonobetaine [extracellular space] <=> crotonobetaine [periplasm]. crotonobetaine diffusion extracellular to periplasm, no gene assigned.
- crotonobetaine [cytosol] => crotonobetaine [periplasm]. Crotonobetaine transport, periplasmatic, no gene assigned.
- Cu2+ [extracellular space] <=> Cu2+ [periplasm]. Cu2+ diffusion extracellular to periplasm, no gene assigned.
- ATP [cytosol] + Cu2+ [periplasm] + H2O [cytosol] => ADP [cytosol] + Cu2+ [cytosol] + H+ [cytosol] + phosphate [cytosol]. Copper transport via ABC system, periplasmatic, no gene assigned.
- ATP [cytosol] + Cu2+ [cytosol] + H2O [cytosol] => ADP [cytosol] + Cu2+ [periplasm] + H+ [cytosol] + phosphate [cytosol]. Copper export via ATPase, periplasmatic, no gene assigned.

Subsystem: Transport, periplasmatic